Transport, Outer Membrane Porin in an organism or community that the file does not name
Subsystem of bg11-EX_photon_e478.046-treatment_6h_39Context_Model (extrevaro/e-merlin), a genome-scale metabolic model of an organism or community that the file does not name. It holds 19 reactions and 10 genes.
The model file names no subsystems; reactions are grouped by the subsystem or pathway that their identifiers have in BiGG, VMH, KEGG or MetaCyc, so a group may be only a fragment of its pathway.

- CO2 [extracellular space] <-> CO2 [periplasm]. CO2 transport via diffusion (extracellular to periplasm), no gene assigned.
- Nitrate [extracellular space] <-> Nitrate [periplasm]. Nitrate transport via diffusion (extracellular to periplasm), no gene assigned.
- Potassium [extracellular space] <-> Potassium [periplasm]. Potassium transport via diffusion (extracellular to periplasm), no gene assigned.
- Sulfate [extracellular space] <-> Sulfate [periplasm]. Sulfate transport via diffusion (extracellular to periplasm), encoded by SGL_RS15380.
- Phosphate [extracellular space] <-> Phosphate [periplasm]. Phosphate transport via diffusion (extracellular to periplasm), no gene assigned.
- Molybdate [extracellular space] <-> Molybdate [periplasm]. Molybdate transport via diffusion (extracellular to periplasm), no gene assigned.
- Iron (Fe3+) [extracellular space] <-> Iron (Fe3+) [periplasm]. Iron (III) transport via diffusion (extracellular to periplasm), no gene assigned.
- Fe2+ [extracellular space] <-> Fe2+ [periplasm]. Iron (II) transport via diffusion (extracellular to periplasm), encoded by SGL_RS05125.
- Sodium [extracellular space] <-> Sodium [periplasm]. Sodium transport via diffusion (extracellular to periplasm), no gene assigned.
- Manganese [extracellular space] <-> Manganese [periplasm]. Manganese (Mn+2) transport via diffusion (extracellular to periplasm), no gene assigned.
- Magnesium [extracellular space] <-> Magnesium [periplasm]. Magnesium (Mg+2) transport via diffusion (extracellular to periplasm), encoded by SGL_RS16275 or SGL_RS16695.
- O2 [extracellular space] <-> O2 [periplasm]. Oxygen transport via diffusion (extracellular to periplasm), no gene assigned.
- H2O [extracellular space] <-> H2O [periplasm]. H2O transport via diffusion (extracellular to periplasm), no gene assigned.
- Copper [extracellular space] <-> Copper [periplasm]. Copper (Cu+2) transport via diffusion (extracellular to periplasm), no gene assigned.
- Zinc [extracellular space] <-> Zinc [periplasm]. Zinc (Zn+2) transport via diffusion (extracellular to periplasm), no gene assigned.
- Co2+ [extracellular space] <-> Co2+ [periplasm]. Cobalt (Co+2) transport via diffusion (extracellular to periplasm), no gene assigned.
- Calcium [extracellular space] <-> Calcium [periplasm]. Calcium (Ca+2) transport via diffusion (extracellular to periplasm) (EC 3.6.3.8), encoded by SGL_RS10015.
- Hydrogen [extracellular space] <-> Hydrogen [periplasm]. Hydrogen transport via diffusion (extracellular to periplasm), encoded by SGL_RS09725 and SGL_RS09740 and SGL_RS09745 and SGL_RS09755 and SGL_RS09760.
- H+ [extracellular space] <-> H+ [periplasm]. Proton transport via diffusion (extracellular to periplasm), no gene assigned.